# Cardiolipin Biosynthesis CL(16:1(9Z)/22:6(4Z,7Z,10Z,13Z,16Z,19Z)/18:1(9Z)/16:1(9Z)) (SMP0093371, PW094392)

Organism: Rattus norvegicus
Category: Metabolic

## Description
Cardiolipin (CL) is an important component of the inner mitochondrial membrane where it constitutes about 20% of the total lipid composition. It is essential for the optimal function of numerous enzymes that are involved in mitochondrial energy metabolism (Wikipedia). Cardiolipin biosynthesis occurs mainly in the mitochondria, but there also exists an alternative synthesis route for CDP-diacylglycerol that takes place in the endoplasmic reticulum. This second route may supplement this pathway. All membrane-localized enzymes are coloured dark green in the image. First, dihydroxyacetone phosphate (or glycerone phosphate) from glycolysis is used by the cytosolic enzyme glycerol-3-phosphate dehydrogenase [NAD(+)] to synthesize sn-glycerol 3-phosphate. Second, the mitochondrial outer membrane enzyme glycerol-3-phosphate acyltransferase esterifies an acyl-group to the sn-1 position of sn-glycerol 3-phosphate to form 1-acyl-sn-glycerol 3-phosphate (lysophosphatidic acid or LPA). Third, the enzyme 1-acyl-sn-glycerol-3-phosphate acyltransferase converts LPA into phosphatidic acid (PA or 1,2-diacyl-sn-glycerol 3-phosphate) by esterifying an acyl-group to the sn-2 position of the glycerol backbone. PA is then transferred to the inner mitochondrial membrane to continue cardiolipin synthesis. Fourth, magnesium-dependent phosphatidate cytidylyltransferase catalyzes the conversion of PA into CDP-diacylglycerol. Fifth, CDP-diacylglycerol--glycerol-3-phosphate 3-phosphatidyltransferase synthesizes phosphatidylglycerophosphate (PGP). Sixth, phosphatidylglycerophosphatase and protein-tyrosine phosphatase dephosphorylates PGP to form phosphatidylglycerol (PG). Last, cardiolipin synthase catalyzes the synthesis of cardiolipin by transferring a phosphatidyl group from a second CDP-diacylglycerol to PG. It requires a divalent metal cation cofactor.

## Proteins
Phosphatidate cytidylyltransferase (Cds2, G3V8W2); Phosphatidylglycerophosphatase and protein-tyrosine phosphatase 1 (Ptpmt1, G3V7B6); CDP-diacylglycerol--glycerol-3-phosphate 3-phosphatidyltransferase (Pgs1, D4A5W8); Cardiolipin synthase (CMP-forming) (Crls1, Q5U2V5); Glycerol-3-phosphate dehydrogenase [NAD(+)] (Gpd1l, D3ZAP9); Glycerol-3-phosphate acyltransferase 2, mitochondrial (Gpat2, D3ZI76); 1-acylglycerol-3-phosphate O-acyltransferase 1

## Metabolites
CDP-DG(16:1(9Z)/22:6(4Z,7Z,10Z,13Z,16Z,19Z)); CDP-DG(18:1(9Z)/16:1(9Z)); CL(16:1(9Z)/22:6(4Z,7Z,10Z,13Z,16Z,19Z)/18:1(9Z)/16:1(9Z)); Coenzyme A; Cytidine monophosphate; Cytidine triphosphate; Dihydroxyacetone phosphate; Docosahexaenoyl-CoA; Glycerol 3-phosphate; Hydrogen Ion; LPA(16:1(9Z)/0:0); NAD; NADH; PA(16:1(9Z)/22:6(4Z,7Z,10Z,13Z,16Z,19Z)); PG(16:1(9Z)/22:6(4Z,7Z,10Z,13Z,16Z,19Z)); PGP(16:1(9Z)/22:6(4Z,7Z,10Z,13Z,16Z,19Z)); Palmitoleyl-CoA; Phosphate; Pyrophosphate; Water

## Reactions
1. NADH + Dihydroxyacetone phosphate + Hydrogen Ion => NAD + Glycerol 3-phosphate; catalyst: Glycerol-3-phosphate dehydrogenase [NAD(+)], cytoplasmic (Gpd1l)
2. Palmitoleyl-CoA + Glycerol 3-phosphate => Coenzyme A + LPA(16:1(9Z)/0:0); catalyst: Glycerol-3-phosphate acyltransferase 2, mitochondrial (Gpat2)
3. Docosahexaenoyl-CoA + LPA(16:1(9Z)/0:0) => Coenzyme A + PA(16:1(9Z)/22:6(4Z,7Z,10Z,13Z,16Z,19Z)); catalyst: 1-acylglycerol-3-phosphate O-acyltransferase 1
4. Transport: PA(16:1(9Z)/22:6(4Z,7Z,10Z,13Z,16Z,19Z)) [Mitochondrial Outer Membrane] => PA(16:1(9Z)/22:6(4Z,7Z,10Z,13Z,16Z,19Z)) [Mitochondrial Inner Membrane]
5. PA(16:1(9Z)/22:6(4Z,7Z,10Z,13Z,16Z,19Z)) + Cytidine triphosphate => CDP-DG(16:1(9Z)/22:6(4Z,7Z,10Z,13Z,16Z,19Z)) + Pyrophosphate; catalyst: Phosphatidate cytidylyltransferase (Cds2); EC 2.7.7.41
6. CDP-DG(16:1(9Z)/22:6(4Z,7Z,10Z,13Z,16Z,19Z)) + Glycerol 3-phosphate => PGP(16:1(9Z)/22:6(4Z,7Z,10Z,13Z,16Z,19Z)) + Cytidine monophosphate; catalyst: CDP-diacylglycerol--glycerol-3-phosphate 3-phosphatidyltransferase (Pgs1); EC 2.7.8.5
7. PGP(16:1(9Z)/22:6(4Z,7Z,10Z,13Z,16Z,19Z)) + Water => PG(16:1(9Z)/22:6(4Z,7Z,10Z,13Z,16Z,19Z)) + Phosphate; catalyst: Phosphatidylglycerophosphatase and protein-tyrosine phosphatase 1 (Ptpmt1)
8. CDP-DG(18:1(9Z)/16:1(9Z)) + PG(16:1(9Z)/22:6(4Z,7Z,10Z,13Z,16Z,19Z)) => Cytidine monophosphate + CL(16:1(9Z)/22:6(4Z,7Z,10Z,13Z,16Z,19Z)/18:1(9Z)/16:1(9Z)); catalyst: Cardiolipin synthase (CMP-forming) (Crls1)

## Linked pathways
Glycolysis via Dihydroxyacetone phosphate